# O-Antigen nucleotide sugar biosynthesis - Vibrio parahaemolyticus O1:Kuk FDA_R31
KEGG pathway vpf00541
Organism: Vibrio parahaemolyticus O1:Kuk FDA_R31 (Prokaryotes > Bacteria > other Gammaproteobacteria > Vibrio)
Projected from a reference pathway through KEGG orthologs, so not all of it need apply to this organism.
Class: Metabolism > Glycan biosynthesis and metabolism

dTDP-L-Rha biosynthesis, Glc-1P => dTDP-L-Rha (module M00793, partly present):
(1) D-Glucose 1-phosphate => dTDP-glucose. dTTP + D-Glucose 1-phosphate <=> Diphosphate + dTDP-glucose (R02328, EC 2.7.7.24). Catalysed by glucose-1-phosphate thymidylyltransferase: M634_03005.
(2) dTDP-glucose => dTDP-4-oxo-6-deoxy-D-glucose. dTDP-glucose <=> dTDP-4-oxo-6-deoxy-D-glucose + H2O (R06513, EC 4.2.1.46). Catalysed by dTDP-glucose 4,6-dehydratase: M634_03000.
(3) dTDP-4-oxo-6-deoxy-D-glucose => dTDP-4-dehydro-beta-L-rhamnose. Reaction R06514. No gene is listed for this step.
(4) dTDP-4-dehydro-beta-L-rhamnose => dTDP-L-rhamnose. Reaction R02777. No gene is listed for this step.

Further reactions:
  UDP-N-acetyl-alpha-D-glucosamine => UDP-2-acetamido-4-dehydro-2,6-dideoxyglucose. UDP-N-acetyl-alpha-D-glucosamine <=> UDP-2-acetamido-4-dehydro-2,6-dideoxyglucose + H2O (R10266, EC 4.2.1.135). Catalysed by UDP-N-acetylglucosamine 4,6-dehydratase: M634_03175.
  UDP-glucose => UDP-glucuronate. UDP-glucose + H2O + 2 NAD+ <=> UDP-glucuronate + 2 NADH + 2 H+ (R00286, EC 1.1.1.22). Catalysed by UDPglucose 6-dehydrogenase: M634_03180.
  D-Glucose 1-phosphate <=> UDP-glucose. UTP + D-Glucose 1-phosphate <=> Diphosphate + UDP-glucose (R00289, EC 2.7.7.9). Catalysed by UTP--glucose-1-phosphate uridylyltransferase: M634_03185, M634_16090.
  N-Acetyl-alpha-D-glucosamine 1-phosphate => UDP-N-acetyl-alpha-D-glucosamine. UTP + N-Acetyl-alpha-D-glucosamine 1-phosphate <=> Diphosphate + UDP-N-acetyl-alpha-D-glucosamine (R00416, EC 2.7.7.23). Catalysed by bifunctional UDP-N-acetylglucosamine pyrophosphorylase / glucosamine-1-phosphate N-acetyltransferase: glmU (M634_01940).

Other genes on the map:
  M634_14385: UDP-galactose-4-epimerase [K01784; EC 5.1.3.2]
  M634_22375: UDP-galactose-4-epimerase [K01784; EC 5.1.3.2]
  M634_12310: hypothetical protein [K08679; EC 5.1.3.6]
  M634_16600: mannose-6-phosphate isomerase [K01809; EC 5.3.1.8]
  M634_22735: mannose-6-phosphate isomerase [K01809; EC 5.3.1.8]
  M634_23865: phosphoglucomutase [K01840; EC 5.4.2.8]

Modules complete in this genome:
  ADP-LDmanHep biosynthesis, sedoheptulose-7P => ADP-LDmanHep (M00064)
